Cardiolipin Biosynthesis CL(i-15:0/16:0/19:0/25:0) (PW237715)

Organism: Homo sapiens
Category: Metabolic

Description:
Cardiolipin (CL) is an important component of the inner mitochondrial membrane where it constitutes about 20% of the total lipid composition. It is essential for the optimal function of numerous enzymes that are involved in mitochondrial energy metabolism (Wikipedia). Cardiolipin biosynthesis occurs mainly in the mitochondria, but there also exists an alternative synthesis route for CDP-diacylglycerol that takes place in the endoplasmic reticulum. This second route may supplement this pathway. All membrane-localized enzymes are coloured dark green in the image. First, dihydroxyacetone phosphate (or glycerone phosphate) from glycolysis is used by the cytosolic enzyme glycerol-3-phosphate dehydrogenase [NAD(+)] to synthesize sn-glycerol 3-phosphate. Second, the mitochondrial outer membrane enzyme glycerol-3-phosphate acyltransferase esterifies an acyl-group to the sn-1 position of sn-glycerol 3-phosphate to form 1-acyl-sn-glycerol 3-phosphate (lysophosphatidic acid or LPA). Third, the enzyme 1-acyl-sn-glycerol-3-phosphate acyltransferase converts LPA into phosphatidic acid (PA or 1,2-diacyl-sn-glycerol 3-phosphate) by esterifying an acyl-group to the sn-2 position of the glycerol backbone. PA is then transferred to the inner mitochondrial membrane to continue cardiolipin synthesis. Fourth, magnesium-dependent phosphatidate cytidylyltransferase catalyzes the conversion of PA into CDP-diacylglycerol. Fifth, CDP-diacylglycerol--glycerol-3-phosphate 3-phosphatidyltransferase synthesizes phosphatidylglycerophosphate (PGP). Sixth, phosphatidylglycerophosphatase and protein-tyrosine phosphatase dephosphorylates PGP to form phosphatidylglycerol (PG). Last, cardiolipin synthase catalyzes the synthesis of cardiolipin by transferring a phosphatidyl group from a second CDP-diacylglycerol to PG. It requires a divalent metal cation cofactor.

Reactions among these elements:
1. Dihydroxyacetone phosphate + NADH => Glycerol 3-phosphate + NAD; enzyme: Glycerol-3-phosphate dehydrogenase [NAD(+)], cytoplasmic (GPD1)
2. Isopentadecanoyl-CoA + Glycerol 3-phosphate => Coenzyme A + LysoPA(i-15:0/0:0); enzyme: Glycerol-3-phosphate acyltransferase

Proteins:
Glycerol-3-phosphate dehydrogenase [NAD(+)], cytoplasmic (GPD1, P21695); 1-Acyl-sn-glycerol-3-phosphate acyltransferase epsilon (AGPAT5, Q9NUQ2); Phosphatidate cytidylyltransferase 2 (CDS2, O95674); CDP-diacylglycerol--glycerol-3-phosphate 3-phosphatidyltransferase, mitochondrial (PGS1, Q32NB8); Phosphatidylglycerophosphatase and protein-tyrosine phosphatase 1 (PTPMT1, Q8WUK0); Cardiolipin synthase (CRLS1, Q9UJA2); Glycerol-3-phosphate acyltransferase

Genes in the diagram:
GPAM

Metabolites:
Coenzyme A; Cytidine monophosphate; Cytidine triphosphate; Dihydroxyacetone phosphate; Glycerol 3-phosphate; Hydrogen Ion; Isopentadecanoyl-CoA; LysoPA(i-15:0/0:0); NAD; NADH; PA(i-15:0/16:0); PG(16:0/16:0); Phosphate; Pyrophosphate; Water

References:
PMID 16678169, PMID 21173190, PMID 22409430, PMID 18238778